# Glycine, serine and threonine metabolism - Chlamydia trachomatis E/SW3
KEGG pathway ces00260
Organism: Chlamydia trachomatis E/SW3 (Prokaryotes > Bacteria > Chlamydiota > Chlamydia)
The steps and any description are KEGG's general ones. This genome's genes are matched to them by orthology.
Class: Metabolism > Amino acid metabolism

Reactions:
  L-Aspartate => 4-Phospho-L-aspartate. ATP + L-Aspartate <=> ADP + 4-Phospho-L-aspartate (R00480, EC 2.7.2.4). Catalysed by aspartate kinase: lysC (ESW3_3671).
  4-Phospho-L-aspartate => L-Aspartate 4-semialdehyde. L-Aspartate 4-semialdehyde + Orthophosphate + NADP+ <=> 4-Phospho-L-aspartate + NADPH + H+ (R02291, EC 1.2.1.11). Catalysed by aspartate-semialdehyde dehydrogenase: asd (ESW3_3681).
  Glycine <=> L-Serine. 5,10-Methylenetetrahydrofolate + Glycine + H2O <=> Tetrahydrofolate + L-Serine (R00945, EC 2.1.2.1). Catalysed by glycine hydroxymethyltransferase: glyA (ESW3_4401).
  Dihydrolipoylprotein => Lipoylprotein. Dihydrolipoylprotein + NAD+ <=> Lipoylprotein + NADH + H+ (R03815, EC 1.8.1.4). Catalysed by dihydrolipoyl dehydrogenase: lpdA (ESW3_5671).
  L-Serine => Phosphatidylserine. CDP-diacylglycerol + L-Serine <=> CMP + Phosphatidylserine (R01800, EC 2.7.8.8). Catalysed by CDP-diacylglycerol---serine O-phosphatidyltransferase: pssA (ESW3_8411).
  L-Serine => L-Tryptophan. L-Serine + Indoleglycerol phosphate <=> L-Tryptophan + D-Glyceraldehyde 3-phosphate + H2O (R02722, EC 4.2.1.20). Catalysed by tryptophan synthase alpha chain: trpA (ESW3_1721); tryptophan synthase beta chain: trpB (ESW3_1711).
  2-Phospho-D-glycerate <=> 3-Phospho-D-glycerate (R01518, EC 5.4.2.11). Catalysed by 2,3-bisphosphoglycerate-dependent phosphoglycerate mutase: pgmA (ESW3_7341).

Other genes on the map:
  gcsH (ESW3_2841): glycine cleavage system H protein [K02437]
